One subsystem of Lactobacillus crustorum JCM 15951 (Tjmoutinho/Lactobacillus), a genome-scale metabolic model of Companilactobacillus crustorum: 3 reactions and 3 genes.
The model file names no subsystems; reactions are grouped by the subsystem or pathway that their identifiers have in BiGG, VMH, KEGG or MetaCyc, so a group may be only a fragment of its pathway.

1. CTP:ethanolamine-phosphate cytidylyltransferase, EC 2.7.7.14
   CTP + Ciliatine <=> PPi + H+ + CMPciliatine  (cytosol)
   Genes: 1423737_._3_._peg_._992

2. (2-Aminoethyl)phosphonate:pyruvate aminotransferase, EC 2.6.1.37
   Pyruvate + Ciliatine <=> L-Alanine + Phosphonoacetaldehyde  (cytosol)
   Genes: 1423737_._3_._peg_._1148

3. 2-Phosphonoacetaldehyde phosphonohydrolase, EC 3.11.1.1
   H2O + Phosphonoacetaldehyde => Phosphate + H+ + Acetaldehyde  (cytosol)
   Genes: 1423737_._3_._peg_._1147

Subsystem: Phosphonate and phosphinate metabolism